One subsystem of metacyc_16_0_correct_with_REVERSE (sthiele/pyasp), a genome-scale metabolic model of an organism or community that the file does not name: 7 reactions.
The model file names no subsystems; reactions are grouped by the subsystem or pathway that their identifiers have in BiGG, VMH, KEGG or MetaCyc, so a group may be only a fragment of its pathway.

1. L-Proline,2-oxoglutarate:oxygen oxidoreductase (4-hydroxylating)
   L-proline: C5H9NO2 + 2-oxoglutarate: C5H4O5 + oxygen: O2 ⇌ trans-4-hydroxy-L-proline: C5H9NO3 + succinate: C4H4O4 + CO2: CO2  (CCO-CYTOSOL)

2. L-1-Pyrroline-3-hydroxy-5-carboxylate:NAD+ oxidoreductase
   pyrroline-hydroxy-carboxylate: C5H6NO3 + NAD+: C21H26N7O14P2 + 2 H2O: H2O → H+: H + L-erythro-4-hydroxy-glutamate: C5H8NO5 + NADH: C21H27N7O14P2  (CCO-CYTOSOL)

3. carbamoyl-phosphate:N2-succinyl-L-ornithine carbamoyltransferase
   carbamoyl-phosphate: CH2NO5P + N2-succinyl-L-ornithine: C9H15N2O5 ⇌ H+: H + phosphate: HO4P + N-succinyl-L-citrulline: C10H15N3O6  (CCO-CYTOSOL)

4. ATP:L-arginine N-phosphotransferase
   L-arginine: C6H15N4O2 + ATP: C10H12N5O13P3 ⇌ H+: H + N-phospho-L-arginine: C6H14N4O5P + ADP: C10H12N5O10P2  (CCO-CYTOSOL)

5. ATP:guanidoacetate N-phosphotransferase
   guanidinoacetate: C3H7N3O2 + ATP: C10H12N5O13P3 ⇌ H+: H + guanidinoacetate-phosphate: C3H6N3O5P + ADP: C10H12N5O10P2  (CCO-CYTOSOL)

6. N-Acetylputrescine acetylhydrolase
   H+: H + H2O: H2O + N-acetylputrescine: C6H14N2O ⇌ putrescine: C4H14N2 + acetate: C2H3O2  (CCO-CYTOSOL)

7. L-Ornithine:2-oxo-acid aminotransferase
   L-ornithine: C5H13N2O2 + 2-oxoglutarate: C5H4O5 ⇌ L-glutamate: C5H8NO4 + L-glutamate gamma-semialdehyde: C5H9NO3  (CCO-CYTOSOL)

Subsystem: Arginine and proline metabolism